Biosynthesis of secondary metabolites - Komagataeibacter xylinus (part 2 of 2)
KEGG pathway gxl01110
Organism: Komagataeibacter xylinus (Prokaryotes > Bacteria > Alphaproteobacteria > Komagataeibacter)
Genes are placed on KEGG's reference pathway by orthology. The organism may not use every step.

Further reactions:
cis-beta-D-Glucosyl-2-hydroxycinnamate <=> cis-2-Hydroxycinnamate. cis-beta-D-Glucosyl-2-hydroxycinnamate + H2O <=> cis-2-Hydroxycinnamate + D-Glucose (R04998, EC 3.2.1.21). Catalysed by beta-glucosidase: H845_319, H845_455.
Acetaldehyde <=> Acetate. Acetaldehyde + NADP+ + H2O <=> Acetate + NADPH + H+ (R00711, EC 1.2.1.-). Catalysed by aldehyde dehydrogenase: H845_1253.
Malonyl-CoA <=> Dodecanoyl-[acyl-carrier protein]. Malonyl-CoA + Acetyl-CoA <=> Dodecanoyl-[acyl-carrier protein] (R11671). Catalysed by 3-oxoacyl-[acyl-carrier protein] reductase: H845_1767, H845_2407, H845_795, H845_905; enoyl-[acyl-carrier protein] reductase I: H845_1731; [acyl-carrier-protein] S-malonyltransferase: H845_904.
L-Aspartate <=> Oxaloacetate. L-Aspartate + 2-Oxoglutarate <=> Oxaloacetate + L-Glutamate (R00355, EC 2.6.1.1). Catalysed by aspartate aminotransferase: H845_1427, H845_2119, H845_2120.
Pyruvate <=> Phosphoenolpyruvate. ATP + Pyruvate <=> ADP + Phosphoenolpyruvate (R00200, EC 2.7.1.40). Catalysed by pyruvate kinase: H845_3221.
Pyruvate <=> Acetyl-CoA. Pyruvate + CoA + NAD+ <=> Acetyl-CoA + CO2 + NADH + H+ (R00209, EC 1.2.1.104). Catalysed by pyruvate dehydrogenase E1 component subunit alpha: H845_1901; pyruvate dehydrogenase E1 component subunit beta: H845_1900; dihydrolipoyl dehydrogenase: H845_1898, H845_3001; pyruvate dehydrogenase E2 component (dihydrolipoyllysine-residue acetyltransferase): H845_1899, H845_804.
4-Coumarate <=> 4-Hydroxystyrene. 4-Coumarate <=> 4-Hydroxystyrene + CO2 (R02952, EC 4.1.1.102). Catalysed by flavin prenyltransferase: H845_70.
3,4-Dihydroxy-L-phenylalanine <=> Dopamine. 3,4-Dihydroxy-L-phenylalanine <=> Dopamine + CO2 (R02080, EC 4.1.1.28). Catalysed by aromatic-L-amino-acid/L-tryptophan decarboxylase: H845_1669.
Dopamine <=> 3,4-Dihydroxyphenylacetaldehyde. Dopamine + H2O + Oxygen <=> 3,4-Dihydroxyphenylacetaldehyde + Ammonia + Hydrogen peroxide (R04300, EC 1.4.3.4). Catalysed by monoamine oxidase: H845_1285.
L-Tyrosine <=> 3-(4-Hydroxyphenyl)pyruvate. L-Tyrosine + 2-Oxoglutarate <=> 3-(4-Hydroxyphenyl)pyruvate + L-Glutamate (R00734, EC 2.6.1.1, 2.6.1.9). Catalysed by aspartate aminotransferase: H845_1427, H845_2119, H845_2120; histidinol-phosphate aminotransferase: H845_1152, H845_2913.
L-Tyrosine <=> Tyramine. L-Tyrosine <=> Tyramine + CO2 (R00736, EC 4.1.1.28). Catalysed by aromatic-L-amino-acid/L-tryptophan decarboxylase: H845_1669.
Dimethylallyl diphosphate <=> tRNA containing 6-isopentenyladenosine. Dimethylallyl diphosphate + tRNA adenine <=> Diphosphate + tRNA containing 6-isopentenyladenosine (R01122, EC 2.5.1.75). Catalysed by tRNA dimethylallyltransferase: H845_38.
Dimethylallyl diphosphate <=> 1-Hydroxy-2-methyl-2-butenyl 4-diphosphate. Dimethylallyl diphosphate + 2 Oxidized ferredoxin + H2O <=> 1-Hydroxy-2-methyl-2-butenyl 4-diphosphate + 2 Reduced ferredoxin + 2 H+ (R08210, EC 1.17.7.4). Catalysed by 4-hydroxy-3-methylbut-2-en-1-yl diphosphate reductase: H845_2107.
Menaquinone <=> Menaquinol. Menaquinone + H+ + NADH <=> Menaquinol + NAD+ (R02964, EC 1.6.5.2). Catalysed by NAD(P)H dehydrogenase (quinone): H845_1369.
Phylloquinol <=> Phylloquinone. Phylloquinone + NADH + H+ <=> Phylloquinol + NAD+ (R03816, EC 1.6.5.2). Catalysed by NAD(P)H dehydrogenase (quinone): H845_1369.
(S)-2-Acetolactate <=> (R)-Acetoin. (S)-2-Acetolactate <=> (R)-Acetoin + CO2 (R02948, EC 4.1.1.5). Catalysed by acetolactate decarboxylase: H845_2639.
Diacetyl <=> (S)-Acetoin. Diacetyl + NADH + H+ <=> (S)-Acetoin + NAD+ (R09078, EC 1.1.1.304). Catalysed by meso-butanediol dehydrogenase / (S,S)-butanediol dehydrogenase / diacetyl reductase: H845_1119.
2-Oxoglutarate <=> Succinyl-CoA. 2-Oxoglutarate + CoA + NAD+ <=> Succinyl-CoA + CO2 + NADH + H+ (R08549, EC 1.2.1.105). Catalysed by 2-oxoglutarate dehydrogenase E1 component: H845_3003; dihydrolipoyl dehydrogenase: H845_1898, H845_3001; 2-oxoglutarate dehydrogenase E2 component (dihydrolipoamide succinyltransferase): H845_3002.
L-Glutamate <=> 2-Oxoglutarate. 2 L-Glutamate + NADP+ <=> L-Glutamine + 2-Oxoglutarate + NADPH + H+ (R00114, EC 1.4.1.13). Catalysed by glutamate synthase (NADPH) large chain: H845_557; glutamate synthase (NADPH) small chain: H845_556.
L-Glutamate <=> L-Glutamyl 5-phosphate. ATP + L-Glutamate <=> ADP + L-Glutamyl 5-phosphate (R00239, EC 2.7.2.11). Catalysed by glutamate 5-kinase: H845_1963.
L-Glutamate <=> N-Acetyl-L-glutamate. Acetyl-CoA + L-Glutamate <=> CoA + N-Acetyl-L-glutamate (R00259, EC 2.3.1.1). Catalysed by glutamate N-acetyltransferase / amino-acid N-acetyltransferase: H845_2615.
N-Acetyl-L-glutamate <=> N-Acetyl-L-glutamate 5-phosphate. ATP + N-Acetyl-L-glutamate <=> ADP + N-Acetyl-L-glutamate 5-phosphate (R02649, EC 2.7.2.8). Catalysed by acetylglutamate kinase: H845_539.
Uroporphyrinogen I <=> Coproporphyrinogen I. Uroporphyrinogen I <=> Coproporphyrinogen I + 4 CO2 (R04972, EC 4.1.1.37). Catalysed by uroporphyrinogen decarboxylase: H845_3168.
Heme <=> Heme O. Heme + H2O + trans,trans-Farnesyl diphosphate <=> Heme O + Diphosphate (R07411, EC 2.5.1.141). Catalysed by heme o synthase: H845_566.
Heme O <=> Heme A. Heme O + H2O + 2 Acceptor <=> Heme A + 2 Reduced acceptor (R07412, EC 1.17.99.9). Catalysed by heme a synthase: H845_3065.
Heme <=> Biliverdin-IX-delta. Heme + 3 Reduced acceptor + 3 Oxygen <=> Biliverdin-IX-delta + CO + Fe2+ + 3 Acceptor + 3 H2O (R11816, EC 1.14.99.58). Catalysed by heme oxygenase (biliverdin-IX-beta and delta-forming): H845_716.
3-Phospho-D-glycerate <=> 3-Phospho-D-glyceroyl phosphate. ATP + 3-Phospho-D-glycerate <=> ADP + 3-Phospho-D-glyceroyl phosphate (R01512, EC 2.7.2.3). Catalysed by phosphoglycerate kinase: H845_401.
3-Phospho-D-glycerate <=> 3-Phosphonooxypyruvate. 3-Phospho-D-glycerate + NAD+ <=> 3-Phosphonooxypyruvate + NADH + H+ (R01513, EC 1.1.1.95). Catalysed by D-3-phosphoglycerate dehydrogenase / 2-oxoglutarate reductase: H845_1655.
L-Serine <=> Pyruvate. L-Serine <=> Pyruvate + Ammonia (R00220, EC 4.3.1.19). Catalysed by threonine dehydratase: H845_2176.
L-Serine <=> O-Phospho-L-serine. O-Phospho-L-serine + H2O <=> L-Serine + Orthophosphate (R00582, EC 3.1.3.3). Catalysed by phosphoserine phosphatase: H845_37.
O-Phospho-L-serine <=> 3-Phosphonooxypyruvate. O-Phospho-L-serine + 2-Oxoglutarate <=> 3-Phosphonooxypyruvate + L-Glutamate (R04173, EC 2.6.1.52). Catalysed by phosphoserine aminotransferase: H845_441.
L-Cystathionine <=> L-Homocysteine. L-Cystathionine + H2O <=> L-Homocysteine + Ammonia + Pyruvate (R01286, EC 4.4.1.13). Catalysed by cysteine-S-conjugate beta-lyase: H845_1873.
L-Homocysteine <=> L-Methionine. 5-Methyltetrahydrofolate + L-Homocysteine <=> Tetrahydrofolate + L-Methionine (R00946, EC 2.1.1.13). Catalysed by 5-methyltetrahydrofolate--homocysteine methyltransferase: H845_2952.
2-(2'-Methylthio)ethylmalic acid <=> 3-(2'-Methylthio)ethylmalic acid (R08620, EC 4.2.1.170). Catalysed by 3-isopropylmalate/(R)-2-methylmalate dehydratase large subunit: H845_2092.
2-Oxo-5-methylthiopentanoic acid <=> Homomethionine. 2-Oxo-5-methylthiopentanoic acid + L-Amino acid <=> Homomethionine + 2-Oxo acid (R08622, EC 2.6.1.-). Catalysed by branched-chain amino acid aminotransferase: H845_2978, H845_3181.
D-Glycerate <=> 2-Phospho-D-glycerate. D-Glycerate + ATP <=> 2-Phospho-D-glycerate + ADP (R08572, EC 2.7.1.165). Catalysed by glycerate 2-kinase: H845_411.
2-Phospho-D-glycerate <=> Phosphoenolpyruvate. 2-Phospho-D-glycerate <=> Phosphoenolpyruvate + H2O (R00658, EC 4.2.1.11). Catalysed by enolase 1/2/3: H845_1706.
2-Phospho-D-glycerate <=> 3-Phospho-D-glycerate (R01518, EC 5.4.2.12). Catalysed by 2,3-bisphosphoglycerate-independent phosphoglycerate mutase: H845_2179.
Ammonia <=> L-Glutamine. L-Glutamine + H2O <=> L-Glutamate + Ammonia (R00256, EC 3.5.1.2, 6.3.5.5). Catalysed by carbamoyl-phosphate synthase large subunit: H845_2174; carbamoyl-phosphate synthase small subunit: H845_2173; phosphoribosylformylglycinamidine synthase subunit PurQ / glutaminase: H845_1885.
L-Proline <=> (S)-1-Pyrroline-5-carboxylate. L-Proline + NAD+ <=> (S)-1-Pyrroline-5-carboxylate + NADH + H+ (R01248, EC 1.5.1.2). Catalysed by pyrroline-5-carboxylate reductase: H845_2809.
L-Proline <=> (S)-1-Pyrroline-5-carboxylate. L-Proline + NADP+ <=> (S)-1-Pyrroline-5-carboxylate + NADPH + H+ (R01251, EC 1.5.1.2). Catalysed by pyrroline-5-carboxylate reductase: H845_2809.
L-Proline <=> (S)-1-Pyrroline-5-carboxylate. L-Proline + Quinone <=> (S)-1-Pyrroline-5-carboxylate + Hydroquinone (R01253, EC 1.5.5.2). Catalysed by RHH-type transcriptional regulator, proline utilization regulon repressor / proline dehydrogenase / delta 1-pyrroline-5-carboxylate dehydrogenase: H845_1608.
ATP + Glycerol <=> ADP + sn-Glycerol 3-phosphate (R00847, EC 2.7.1.30). Catalysed by glycerol kinase: H845_1240.
ATP + Glycerone <=> ADP + Glycerone phosphate (R01011, EC 2.7.1.29). Catalysed by glycerone kinase: H845_1637.
Links D-Glyceraldehyde and D-Glycerate. D-Glyceraldehyde + NAD+ + H2O <=> D-Glycerate + NADH + H+ (R01752, EC 1.2.1.3). Catalysed by aldehyde dehydrogenase (NAD+): H845_1157.
Phosphatidate <=> CDP-diacylglycerol. CDP-diacylglycerol + H2O <=> CMP + Phosphatidate (R01797, EC 3.6.1.26). Catalysed by CDP-diacylglycerol pyrophosphatase: H845_1308.
CDP-diacylglycerol <=> Phosphatidylserine. CDP-diacylglycerol + L-Serine <=> CMP + Phosphatidylserine (R01800, EC 2.7.8.8). Catalysed by CDP-diacylglycerol---serine O-phosphatidyltransferase: H845_2146.
Phosphatidylserine <=> Phosphatidylethanolamine. Phosphatidylserine <=> Phosphatidylethanolamine + CO2 (R02055, EC 4.1.1.65). Catalysed by phosphatidylserine decarboxylase: H845_2145.
Phosphatidate <=> CDP-diacylglycerol. CTP + Phosphatidate <=> Diphosphate + CDP-diacylglycerol (R01799, EC 2.7.7.41). Catalysed by phosphatidate cytidylyltransferase: H845_524.
Phosphatidate <=> 1-Acyl-sn-glycerol 3-phosphate. Phosphatidate + CoA <=> 1-Acyl-sn-glycerol 3-phosphate + Acyl-CoA (R02241, EC 2.3.1.51). Catalysed by 1-acyl-sn-glycerol-3-phosphate acyltransferase: H845_2141.
Phosphatidylcholine <=> 1,2-Diacyl-sn-glycerol. Phosphatidylcholine + H2O <=> 1,2-Diacyl-sn-glycerol + Choline phosphate (R01312, EC 3.1.4.3). Catalysed by phospholipase C: H845_1123, H845_3487, H845_3684.
Phosphatidylethanolamine <=> 1,2-Diacyl-sn-glycerol. Phosphatidylethanolamine + H2O <=> 1,2-Diacyl-sn-glycerol + Ethanolamine phosphate (R02052, EC 3.1.4.3). Catalysed by phospholipase C: H845_1123, H845_3487, H845_3684.
Phosphatidylethanolamine <=> Phosphatidyl-N-methylethanolamine. S-Adenosyl-L-methionine + Phosphatidylethanolamine <=> S-Adenosyl-L-homocysteine + Phosphatidyl-N-methylethanolamine (R02056, EC 2.1.1.17). Catalysed by phosphatidylethanolamine/phosphatidyl-N-methylethanolamine N-methyltransferase: H845_564.
Phosphatidyl-N-methylethanolamine <=> Phosphatidyl-N-dimethylethanolamine. S-Adenosyl-L-methionine + Phosphatidyl-N-methylethanolamine <=> S-Adenosyl-L-homocysteine + Phosphatidyl-N-dimethylethanolamine (R03424, EC 2.1.1.71). Catalysed by phosphatidylethanolamine/phosphatidyl-N-methylethanolamine N-methyltransferase: H845_564.
Phosphatidyl-N-dimethylethanolamine <=> Phosphatidylcholine. S-Adenosyl-L-methionine + Phosphatidyl-N-dimethylethanolamine <=> S-Adenosyl-L-homocysteine + Phosphatidylcholine (R01320, EC 2.1.1.71). Catalysed by phosphatidylethanolamine/phosphatidyl-N-methylethanolamine N-methyltransferase: H845_564.
ADP <=> ATP. ATP + NDP <=> ADP + Nucleoside triphosphate (R00331, EC 2.7.4.6). Catalysed by nucleoside-diphosphate kinase: H845_625.
L-Glutamate 5-semialdehyde <=> L-Glutamyl 5-phosphate. L-Glutamate 5-semialdehyde + Orthophosphate + NADP+ <=> L-Glutamyl 5-phosphate + NADPH + H+ (R03313, EC 1.2.1.41). Catalysed by glutamate-5-semialdehyde dehydrogenase: H845_2796.
N-Acetyl-L-glutamate 5-semialdehyde <=> N-Acetyl-L-glutamate 5-phosphate. N-Acetyl-L-glutamate 5-semialdehyde + Orthophosphate + NADP+ <=> N-Acetyl-L-glutamate 5-phosphate + NADPH + H+ (R03443, EC 1.2.1.38). Catalysed by N-acetyl-gamma-glutamyl-phosphate reductase: H845_439.
L-Ornithine <=> Putrescine. L-Ornithine <=> Putrescine + CO2 (R00670, EC 4.1.1.17). Catalysed by ornithine decarboxylase: H845_3055.
S-Adenosylmethioninamine + Putrescine <=> Spermidine. S-Adenosylmethioninamine + Putrescine <=> 5'-Methylthioadenosine + Spermidine (R01920, EC 2.5.1.16). Catalysed by spermidine synthase: H845_385.
sn-Glycerol 3-phosphate <=> Glycerone phosphate. sn-Glycerol 3-phosphate + NAD+ <=> Glycerone phosphate + NADH + H+ (R00842, EC 1.1.1.94). Catalysed by glycerol-3-phosphate dehydrogenase (NAD(P)+): H845_579.
sn-Glycerol 3-phosphate <=> Glycerone phosphate. sn-Glycerol 3-phosphate + NADP+ <=> Glycerone phosphate + NADPH + H+ (R00844, EC 1.1.1.94). Catalysed by glycerol-3-phosphate dehydrogenase (NAD(P)+): H845_579.
sn-Glycerol 3-phosphate <=> Glycerone phosphate. sn-Glycerol 3-phosphate + FAD <=> Glycerone phosphate + FADH2 (R00848, EC 1.1.5.3). Catalysed by glycerol-3-phosphate dehydrogenase: H845_1239.
sn-Glycerol 3-phosphate <=> 1-Acyl-sn-glycerol 3-phosphate. Acyl phosphate + sn-Glycerol 3-phosphate <=> 1-Acyl-sn-glycerol 3-phosphate + Orthophosphate (R12241, EC 2.3.1.275). Catalysed by acyl phosphate:glycerol-3-phosphate acyltransferase: H845_2487.
D-Ribulose 5-phosphate <=> D-Xylulose 5-phosphate (R01529, EC 5.1.3.1). Catalysed by ribulose-phosphate 3-epimerase: H845_329.
2-Polyprenyl-6-methoxyphenol <=> 2-Polyprenyl-6-methoxy-1,4-benzoquinone. 2-Polyprenyl-6-methoxyphenol + Oxygen <=> 2-Polyprenyl-6-methoxy-1,4-benzoquinone + H2O (R08773, EC 1.14.13.-). Catalysed by 2-octaprenyl-6-methoxyphenol hydroxylase: H845_358.
2-Polyprenyl-6-methoxy-1,4-benzoquinone <=> 2-Polyprenyl-3-methyl-6-methoxy-1,4-benzoquinone. 2-Polyprenyl-6-methoxy-1,4-benzoquinone + S-Adenosyl-L-methionine <=> 2-Polyprenyl-3-methyl-6-methoxy-1,4-benzoquinone + S-Adenosyl-L-homocysteine (R08774). Catalysed by demethylmenaquinone methyltransferase / 2-methoxy-6-polyprenyl-1,4-benzoquinol methylase: H845_863.
D-Fructose 1,6-bisphosphate <=> Glycerone phosphate + D-Glyceraldehyde 3-phosphate (R01068, EC 4.1.2.13). Catalysed by fructose-bisphosphate aldolase, class I: H845_1418; fructose-bisphosphate aldolase, class II: H845_1242.
D-Glyceraldehyde 3-phosphate <=> Glycerone phosphate (R01015, EC 5.3.1.1). Catalysed by triosephosphate isomerase (TIM): H845_1909.
D-Glyceraldehyde 3-phosphate <=> 3-Phospho-D-glyceroyl phosphate. D-Glyceraldehyde 3-phosphate + Orthophosphate + NAD+ <=> 3-Phospho-D-glyceroyl phosphate + NADH + H+ (R01061, EC 1.2.1.12). Catalysed by glyceraldehyde 3-phosphate dehydrogenase (phosphorylating): H845_402.
D-Glyceraldehyde 3-phosphate + D-Fructose 6-phosphate <=> D-Erythrose 4-phosphate + D-Xylulose 5-phosphate. D-Fructose 6-phosphate + D-Glyceraldehyde 3-phosphate <=> D-Erythrose 4-phosphate + D-Xylulose 5-phosphate (R01067, EC 2.2.1.1). Catalysed by transketolase: H845_2576, H845_2909, H845_404, H845_791.
D-Glyceraldehyde 3-phosphate + Sedoheptulose 7-phosphate <=> D-Xylulose 5-phosphate + D-Ribose 5-phosphate. Sedoheptulose 7-phosphate + D-Glyceraldehyde 3-phosphate <=> D-Ribose 5-phosphate + D-Xylulose 5-phosphate (R01641, EC 2.2.1.1). Catalysed by transketolase: H845_2576, H845_2909, H845_404, H845_791.
D-Ribose 5-phosphate <=> 5-Phospho-alpha-D-ribose 1-diphosphate. ATP + D-Ribose 5-phosphate <=> AMP + 5-Phospho-alpha-D-ribose 1-diphosphate (R01049, EC 2.7.6.1). Catalysed by ribose-phosphate pyrophosphokinase: H845_2801.
D-Ribose 5-phosphate <=> D-Ribulose 5-phosphate (R01056, EC 5.3.1.6). Catalysed by ribose 5-phosphate isomerase A: H845_2366, H845_2902; ribose 5-phosphate isomerase B: H845_787.
D-Glyceraldehyde 3-phosphate + Sedoheptulose 7-phosphate <=> D-Erythrose 4-phosphate + D-Fructose 6-phosphate. Sedoheptulose 7-phosphate + D-Glyceraldehyde 3-phosphate <=> D-Erythrose 4-phosphate + D-Fructose 6-phosphate (R08575, EC 2.2.1.2). Catalysed by transaldolase: H845_792; transaldolase / glucose-6-phosphate isomerase: H845_2908.
D-Fructose 6-phosphate <=> D-Fructose 1,6-bisphosphate. D-Fructose 1,6-bisphosphate + H2O <=> D-Fructose 6-phosphate + Orthophosphate (R00762, EC 3.1.3.11). Catalysed by fructose-1,6-bisphosphatase II / sedoheptulose-1,7-bisphosphatase: H845_1241.
2-Oxoadipate <=> Glutaryl-CoA. 2-Oxoadipate + CoA + NAD+ <=> Glutaryl-CoA + CO2 + NADH + H+ (R01933, EC 1.2.1.-). Catalysed by dihydrolipoyl dehydrogenase: H845_1898, H845_3001; 2-oxoglutarate dehydrogenase E2 component (dihydrolipoamide succinyltransferase): H845_3002.
Indole <=> L-Tryptophan. L-Serine + Indole <=> L-Tryptophan + H2O (R00674, EC 4.2.1.20). Catalysed by tryptophan synthase alpha chain: H845_3125; tryptophan synthase beta chain: H845_3124.
S-Adenosyl-L-methionine <=> S-Adenosylmethioninamine. S-Adenosyl-L-methionine + H+ <=> S-Adenosylmethioninamine + CO2 (R00178, EC 4.1.1.50). Catalysed by S-adenosylmethionine decarboxylase: H845_384.
Prephenate <=> 3-(4-Hydroxyphenyl)pyruvate. Prephenate + NAD+ <=> 3-(4-Hydroxyphenyl)pyruvate + CO2 + NADH + H+ (R01728, EC 1.3.1.12). Catalysed by cyclohexadieny/prephenate dehydrogenase: H845_3222.
Isocitrate <=> 2-Oxoglutarate. Isocitrate + NAD+ <=> 2-Oxoglutarate + CO2 + NADH + H+ (R00709, EC 1.1.1.41). Catalysed by isocitrate dehydrogenase (NAD+): H845_645.
Isocitrate <=> Oxalosuccinate. Isocitrate + NADP+ <=> Oxalosuccinate + NADPH + H+ (R01899, EC 1.1.1.42). Catalysed by isocitrate dehydrogenase: H845_253.
Oxalosuccinate <=> 2-Oxoglutarate. Oxalosuccinate <=> 2-Oxoglutarate + CO2 (R00268, EC 1.1.1.42). Catalysed by isocitrate dehydrogenase: H845_253.
(S)-Malate <=> Oxaloacetate. (S)-Malate + Quinone <=> Oxaloacetate + Hydroquinone (R00361, EC 1.1.5.4). Catalysed by malate dehydrogenase (quinone): H845_512.
(S)-Malate <=> Fumarate. (S)-Malate <=> Fumarate + H2O (R01082, EC 4.2.1.2). Catalysed by fumarate hydratase, class I: H845_2936; fumarate hydratase, class II: H845_171.
D-Glucose 1-phosphate <=> ADP-glucose. ADP-glucose + H2O <=> AMP + D-Glucose 1-phosphate (R00951, EC 3.6.1.21). Catalysed by ADP-sugar diphosphatase: H845_1445.
D-Glucose 1-phosphate <=> alpha-D-Glucose 6-phosphate (R00959, EC 5.4.2.2). Catalysed by phosphoglucomutase: H845_1641.
alpha-D-Glucose 6-phosphate <=> beta-D-Glucose 6-phosphate (R02739, EC 5.3.1.9). Catalysed by transaldolase / glucose-6-phosphate isomerase: H845_2908.
beta-D-Glucose 6-phosphate <=> D-Glucono-1,5-lactone 6-phosphate. beta-D-Glucose 6-phosphate + NADP+ <=> D-Glucono-1,5-lactone 6-phosphate + NADPH + H+ (R02736, EC 1.1.1.363, 1.1.1.49). Catalysed by glucose-6-phosphate 1-dehydrogenase: H845_1966, H845_2369, H845_2906, H845_3009.
D-Glucono-1,5-lactone 6-phosphate <=> 6-Phospho-D-gluconate. D-Glucono-1,5-lactone 6-phosphate + H2O <=> 6-Phospho-D-gluconate (R02035, EC 3.1.1.31). Catalysed by 6-phosphogluconolactonase: H845_2367, H845_2903; 6-phosphogluconolactonase: H845_1686.
6-Phospho-D-gluconate <=> D-Ribulose 5-phosphate. 6-Phospho-D-gluconate + NADP+ <=> D-Ribulose 5-phosphate + CO2 + NADPH + H+ (R01528, EC 1.1.1.44). Catalysed by 6-phosphogluconate dehydrogenase: H845_2370, H845_2907.
6-Phospho-D-gluconate <=> D-Ribulose 5-phosphate. 6-Phospho-D-gluconate + NAD+ <=> D-Ribulose 5-phosphate + CO2 + NADH + H+ (R10221, EC 1.1.1.343). Catalysed by 6-phosphogluconate dehydrogenase: H845_2370, H845_2907.
beta-D-Glucose 6-phosphate <=> D-Glucono-1,5-lactone 6-phosphate. beta-D-Glucose 6-phosphate + NAD+ <=> D-Glucono-1,5-lactone 6-phosphate + NADH + H+ (R10907, EC 1.1.1.363). Catalysed by glucose-6-phosphate 1-dehydrogenase: H845_1966, H845_2369, H845_2906, H845_3009.
alpha-D-Glucose 6-phosphate <=> beta-D-Fructose 6-phosphate (R02740, EC 5.3.1.9). Catalysed by transaldolase / glucose-6-phosphate isomerase: H845_2908.
alpha-D-Glucose 6-phosphate <=> D-Fructose 6-phosphate (R13199, EC 5.3.1.9). Catalysed by transaldolase / glucose-6-phosphate isomerase: H845_2908.
D-Glucose 1-phosphate <=> D-Glucose 6-phosphate (R08639, EC 5.4.2.2). Catalysed by phosphoglucomutase: H845_1641.
D-Glucose 6-phosphate <=> D-Glucose. ATP + D-Glucose <=> ADP + D-Glucose 6-phosphate (R00299, EC 2.7.1.2). Catalysed by glucokinase: H845_681.
D-Glucono-1,5-lactone <=> D-Gluconic acid. D-Glucono-1,5-lactone + H2O <=> D-Gluconic acid (R01519, EC 3.1.1.17). Catalysed by gluconolactonase: H845_172.
D-Gluconic acid <=> 6-Phospho-D-gluconate. ATP + D-Gluconic acid <=> ADP + 6-Phospho-D-gluconate (R01737, EC 2.7.1.12). Catalysed by gluconokinase: H845_2116, H845_2901.
D-Glucose <=> D-Glucono-1,5-lactone. D-Glucose + Ubiquinone <=> D-Glucono-1,5-lactone + Ubiquinol (R06620, EC 1.1.5.2). Catalysed by quinoprotein glucose dehydrogenase: H845_1475, H845_1711.
D-Glucose 6-phosphate <=> D-Fructose 6-phosphate (R00771, EC 5.3.1.9). Catalysed by transaldolase / glucose-6-phosphate isomerase: H845_2908.
1D-myo-Inositol 3-phosphate <=> myo-Inositol. 1D-myo-Inositol 3-phosphate + H2O <=> myo-Inositol + Orthophosphate (R01187, EC 3.1.3.25). Catalysed by myo-inositol-1(or 4)-monophosphatase: H845_2885, H845_910.
Starch <=> D-Glucose 1-phosphate. Starch + Orthophosphate <=> Amylose + D-Glucose 1-phosphate (R02111, EC 2.4.1.1). Catalysed by glycogen phosphorylase: H845_1316; 4-alpha-glucanotransferase: H845_1322.
alpha,alpha-Trehalose <=> D-Glucose. alpha,alpha-Trehalose + H2O <=> 2 D-Glucose (R00010, EC 3.2.1.28). Catalysed by alpha,alpha-trehalase: H845_3081.
L-Homoserine <=> O-Succinyl-L-homoserine. Succinyl-CoA + L-Homoserine <=> CoA + O-Succinyl-L-homoserine (R01777, EC 2.3.1.46). Catalysed by homoserine O-acetyltransferase/O-succinyltransferase: H845_2026.
Succinate <=> Succinyl-CoA. ATP + Succinate + CoA <=> ADP + Orthophosphate + Succinyl-CoA (R00405, EC 6.2.1.5). Catalysed by succinyl-CoA synthetase alpha subunit: H845_897; succinyl-CoA synthetase beta subunit: H845_898.
Succinate <=> Fumarate. Quinone + Succinate <=> Hydroquinone + Fumarate (R02164, EC 1.3.5.1). Catalysed by succinate dehydrogenase flavoprotein subunit: H845_3013; succinate dehydrogenase iron-sulfur subunit: H845_3014; succinate dehydrogenase cytochrome b subunit: H845_3011; succinate dehydrogenase membrane anchor subunit: H845_3012.
Succinate <=> Succinyl-CoA. Succinyl-CoA + Acetate <=> Acetyl-CoA + Succinate (R10343, EC 2.8.3.18). Catalysed by succinyl-CoA:acetate CoA-transferase: H845_1800.
L-Threonine <=> 2-Oxobutanoate. L-Threonine <=> 2-Oxobutanoate + Ammonia (R00996, EC 4.3.1.19). Catalysed by threonine dehydratase: H845_2176.
Fe-coproporphyrin III <=> Coproporphyrin III. Fe-coproporphyrin III + 2 H+ <=> Coproporphyrin III + Fe2+ (R11329, EC 4.99.1.9). Catalysed by protoporphyrin/coproporphyrin ferrochelatase: H845_3068.
Aminofructose 6-phosphate <=> Iminoerythrose 4-phosphate. Aminofructose 6-phosphate + D-Ribose 5-phosphate <=> Iminoerythrose 4-phosphate + Sedoheptulose 7-phosphate (R06590, EC 2.2.1.1). Catalysed by transketolase: H845_2576, H845_2909, H845_404, H845_791.
AMP <=> ADP. ATP + AMP <=> 2 ADP (R00127, EC 2.7.4.3). Catalysed by adenylate kinase: H845_2212.
IMP <=> 1-(5'-Phosphoribosyl)-5-formamido-4-imidazolecarboxamide. IMP + H2O <=> 1-(5'-Phosphoribosyl)-5-formamido-4-imidazolecarboxamide (R01127, EC 3.5.4.10). Catalysed by phosphoribosylaminoimidazolecarboxamide formyltransferase / IMP cyclohydrolase: H845_3182.
IMP <=> Xanthosine 5'-phosphate. IMP + NAD+ + H2O <=> Xanthosine 5'-phosphate + NADH + H+ (R01130, EC 1.1.1.205). Catalysed by IMP dehydrogenase: H845_1822.
Xanthosine 5'-phosphate <=> Xanthine. Xanthosine 5'-phosphate + Diphosphate <=> Xanthine + 5-Phospho-alpha-D-ribose 1-diphosphate (R02142, EC 2.4.2.22). Catalysed by xanthine phosphoribosyltransferase: H845_2001.
L-Asparagine <=> L-Aspartate. L-Asparagine + H2O <=> L-Aspartate + Ammonia (R00485, EC 3.5.1.1). Catalysed by L-asparaginase: H845_2311.
Sulfate <=> Adenylyl sulfate. ATP + Sulfate <=> Diphosphate + Adenylyl sulfate (R00529, EC 2.7.7.4). Catalysed by bifunctional enzyme CysN/CysC: H845_1736; sulfate adenylyltransferase subunit 2: H845_1735.
L-Asparagine <=> L-Aspartate. ATP + L-Aspartate + L-Glutamine + H2O <=> AMP + Diphosphate + L-Asparagine + L-Glutamate (R00578, EC 6.3.5.4). Catalysed by asparagine synthase (glutamine-hydrolysing): H845_2573.
N-Acetylornithine <=> L-Ornithine. N-Acetylornithine + H2O <=> Acetate + L-Ornithine (R00669, EC 3.5.1.16). Catalysed by acetylornithine deacetylase: H845_1137.
Ethanol <=> Acetaldehyde. Ethanol + NAD+ <=> Acetaldehyde + NADH + H+ (R00754, EC 1.1.1.1). Catalysed by S-(hydroxymethyl)glutathione dehydrogenase / alcohol dehydrogenase: H845_1787, H845_3481; alcohol dehydrogenase, propanol-preferring: H845_1872, H845_2836.
5-Phosphoribosylamine <=> 5-Phospho-alpha-D-ribose 1-diphosphate. 5-Phosphoribosylamine + Diphosphate + L-Glutamate <=> L-Glutamine + 5-Phospho-alpha-D-ribose 1-diphosphate + H2O (R01072, EC 2.4.2.14). Catalysed by amidophosphoribosyltransferase: H845_2955.
L-Leucine <=> 4-Methyl-2-oxopentanoate. L-Leucine + 2-Oxoglutarate <=> 4-Methyl-2-oxopentanoate + L-Glutamate (R01090, EC 2.6.1.42). Catalysed by branched-chain amino acid aminotransferase: H845_2978, H845_3181.
alpha-D-Glucose <=> beta-D-Glucose (R01602, EC 5.1.3.3). Catalysed by aldose 1-epimerase: H845_280, H845_561.
beta-D-Glucose <=> beta-D-Glucose 6-phosphate. ATP + beta-D-Glucose <=> ADP + beta-D-Glucose 6-phosphate (R01600, EC 2.7.1.2). Catalysed by glucokinase: H845_681.
Apo-[acyl-carrier protein] <=> Acyl-carrier protein. CoA + Apo-[acyl-carrier protein] <=> Adenosine 3',5'-bisphosphate + Acyl-carrier protein (R01625, EC 2.7.8.7). Catalysed by holo-[acyl-carrier protein] synthase: H845_517.
alpha-D-Glucose <=> alpha-D-Glucose 6-phosphate. ATP + alpha-D-Glucose <=> ADP + alpha-D-Glucose 6-phosphate (R01786, EC 2.7.1.2). Catalysed by glucokinase: H845_681.
N-Acetylornithine <=> N-Acetyl-L-glutamate 5-semialdehyde. N-Acetylornithine + 2-Oxoglutarate <=> N-Acetyl-L-glutamate 5-semialdehyde + L-Glutamate (R02283, EC 2.6.1.11). Catalysed by acetylornithine/N-succinyldiaminopimelate aminotransferase: H845_2510.
Prunasin <=> Mandelonitrile. Prunasin + H2O <=> Mandelonitrile + D-Glucose (R02558, EC 3.2.1.21). Catalysed by beta-glucosidase: H845_319, H845_455.
(R,R)-Butane-2,3-diol <=> (R)-Acetoin. (R,R)-Butane-2,3-diol + NAD+ <=> (R)-Acetoin + NADH + H+ (R02946, EC 1.1.1.4). Catalysed by (R,R)-butanediol dehydrogenase / meso-butanediol dehydrogenase / diacetyl reductase: H845_1131; meso-butanediol dehydrogenase / (S,S)-butanediol dehydrogenase / diacetyl reductase: H845_1119.
Prunasin <=> Amygdalin. Prunasin + D-Glucose <=> Amygdalin + H2O (R02985, EC 3.2.1.21). Catalysed by beta-glucosidase: H845_319, H845_455.
(S,S)-Butane-2,3-diol <=> (S)-Acetoin. (S,S)-Butane-2,3-diol + NAD+ <=> (S)-Acetoin + NADH + H+ (R03707, EC 1.1.1.76). Catalysed by meso-butanediol dehydrogenase / (S,S)-butanediol dehydrogenase / diacetyl reductase: H845_1119.
5-Phosphoribosylamine <=> 5'-Phosphoribosylglycinamide. ATP + 5-Phosphoribosylamine + Glycine <=> ADP + Orthophosphate + 5'-Phosphoribosylglycinamide (R04144, EC 6.3.4.13). Catalysed by phosphoribosylamine---glycine ligase: H845_2964.
5'-Phosphoribosylglycinamide <=> 5'-Phosphoribosyl-N-formylglycinamide. 10-Formyltetrahydrofolate + 5'-Phosphoribosylglycinamide <=> Tetrahydrofolate + 5'-Phosphoribosyl-N-formylglycinamide (R04325, EC 2.1.2.2). Catalysed by phosphoribosylglycinamide formyltransferase 1: H845_626.
5'-Phosphoribosyl-N-formylglycinamide <=> 2-(Formamido)-N1-(5'-phosphoribosyl)acetamidine. ATP + 5'-Phosphoribosyl-N-formylglycinamide + L-Glutamine + H2O <=> ADP + Orthophosphate + 2-(Formamido)-N1-(5'-phosphoribosyl)acetamidine + L-Glutamate (R04463, EC 6.3.5.3). Catalysed by phosphoribosylformylglycinamidine synthase subunit PurS: H845_1887; phosphoribosylformylglycinamidine synthase subunit PurQ / glutaminase: H845_1885; phosphoribosylformylglycinamidine synthase subunit PurL: H845_1884.
2-(Formamido)-N1-(5'-phosphoribosyl)acetamidine <=> Aminoimidazole ribotide. ATP + 2-(Formamido)-N1-(5'-phosphoribosyl)acetamidine <=> ADP + Orthophosphate + Aminoimidazole ribotide (R04208, EC 6.3.3.1). Catalysed by phosphoribosylformylglycinamidine cyclo-ligase: H845_627.
Aminoimidazole ribotide <=> 5-Carboxyamino-1-(5-phospho-D-ribosyl)imidazole. ATP + Aminoimidazole ribotide + HCO3- <=> ADP + Orthophosphate + 5-Carboxyamino-1-(5-phospho-D-ribosyl)imidazole (R07404, EC 6.3.4.18). Catalysed by 5-(carboxyamino)imidazole ribonucleotide synthase: H845_653.
5-Carboxyamino-1-(5-phospho-D-ribosyl)imidazole <=> 1-(5-Phospho-D-ribosyl)-5-amino-4-imidazolecarboxylate (R07405, EC 5.4.99.18). Catalysed by 5-(carboxyamino)imidazole ribonucleotide mutase: H845_654.
1-(5-Phospho-D-ribosyl)-5-amino-4-imidazolecarboxylate <=> 1-(5'-Phosphoribosyl)-5-amino-4-(N-succinocarboxamide)-imidazole. ATP + 1-(5-Phospho-D-ribosyl)-5-amino-4-imidazolecarboxylate + L-Aspartate <=> ADP + Orthophosphate + 1-(5'-Phosphoribosyl)-5-amino-4-(N-succinocarboxamide)-imidazole (R04591, EC 6.3.2.6). Catalysed by phosphoribosylaminoimidazole-succinocarboxamide synthase: H845_1888.
1-(5'-Phosphoribosyl)-5-amino-4-(N-succinocarboxamide)-imidazole <=> 1-(5'-Phosphoribosyl)-5-amino-4-imidazolecarboxamide. 1-(5'-Phosphoribosyl)-5-amino-4-(N-succinocarboxamide)-imidazole <=> Fumarate + 1-(5'-Phosphoribosyl)-5-amino-4-imidazolecarboxamide (R04559, EC 4.3.2.2). Catalysed by adenylosuccinate lyase: H845_1890.
1-(5'-Phosphoribosyl)-5-amino-4-imidazolecarboxamide <=> 1-(5'-Phosphoribosyl)-5-formamido-4-imidazolecarboxamide. 10-Formyltetrahydrofolate + 1-(5'-Phosphoribosyl)-5-amino-4-imidazolecarboxamide <=> Tetrahydrofolate + 1-(5'-Phosphoribosyl)-5-formamido-4-imidazolecarboxamide (R04560, EC 2.1.2.3). Catalysed by phosphoribosylaminoimidazolecarboxamide formyltransferase / IMP cyclohydrolase: H845_3182.
2-Octaprenyl-6-methoxy-1,4-benzoquinone <=> 2-Octaprenyl-3-methyl-6-methoxy-1,4-benzoquinone. 2-Octaprenyl-6-methoxy-1,4-benzoquinone + S-Adenosyl-L-methionine <=> 2-Octaprenyl-3-methyl-6-methoxy-1,4-benzoquinone + S-Adenosyl-L-homocysteine (R04990). Catalysed by demethylmenaquinone methyltransferase / 2-methoxy-6-polyprenyl-1,4-benzoquinol methylase: H845_863.
2-Octaprenyl-3-methyl-5-hydroxy-6-methoxy-1,4-benzoquinone <=> Ubiquinone-8. 2-Octaprenyl-3-methyl-5-hydroxy-6-methoxy-1,4-benzoquinone + S-Adenosyl-L-methionine <=> Ubiquinone-8 + S-Adenosyl-L-homocysteine (R05614, EC 2.1.1.64). Catalysed by 2-polyprenyl-6-hydroxyphenyl methylase / 3-demethylubiquinone-9 3-methyltransferase: H845_1687.
Diplopterol <=> Squalene. Squalene + H2O <=> Diplopterol (R07323, EC 4.2.1.129). Catalysed by squalene-hopene/tetraprenyl-beta-curcumene cyclase: H845_2357.
Ethanol <=> Acetaldehyde. Ethanol + Ubiquinone <=> Acetaldehyde + Ubiquinol (R09479, EC 1.1.5.5). Catalysed by alcohol dehydrogenase (quinone), dehydrogenase subunit: H845_1126, H845_604; alcohol dehydrogenase (quinone), cytochrome c subunit: H845_2297, H845_603.
meso-2,3-Butanediol <=> (S)-Acetoin. meso-2,3-Butanediol + NAD+ <=> (S)-Acetoin + NADH + H+ (R10504, EC 1.1.1.-). Catalysed by (R,R)-butanediol dehydrogenase / meso-butanediol dehydrogenase / diacetyl reductase: H845_1131.
meso-2,3-Butanediol <=> (R)-Acetoin. meso-2,3-Butanediol + NAD+ <=> (R)-Acetoin + NADH + H+ (R10505, EC 1.1.1.-). Catalysed by meso-butanediol dehydrogenase / (S,S)-butanediol dehydrogenase / diacetyl reductase: H845_1119.
UDP-glucose <=> D-Glucose 1-phosphate. UTP + D-Glucose 1-phosphate <=> Diphosphate + UDP-glucose (R00289, EC 2.7.7.9). Catalysed by UTP--glucose-1-phosphate uridylyltransferase: H845_1677.
D-Fructose <=> D-Fructose 6-phosphate. ATP + D-Fructose <=> ADP + D-Fructose 6-phosphate (R00760, EC 2.7.1.4). Catalysed by fructokinase: H845_1774.
UDP-glucose <=> alpha,alpha'-Trehalose 6-phosphate. UDP-glucose + alpha-D-Glucose 6-phosphate <=> UDP + alpha,alpha'-Trehalose 6-phosphate (R02737, EC 2.4.1.15). Catalysed by trehalose 6-phosphate synthase: H845_2827, H845_666.
alpha,alpha'-Trehalose 6-phosphate <=> alpha,alpha-Trehalose. alpha,alpha'-Trehalose 6-phosphate + H2O <=> alpha,alpha-Trehalose + Orthophosphate (R02778, EC 3.1.3.12). Catalysed by trehalose 6-phosphate phosphatase: H845_2828.
Prephytoene diphosphate <=> all-trans-Phytoene + Diphosphate (R07270, EC 2.5.1.32). Catalysed by 15-cis-phytoene synthase: H845_509.
Enzyme N6-(dihydrolipoyl)lysine + NAD+ <=> Enzyme N6-(lipoyl)lysine + NADH + H+ (R07618, EC 1.8.1.4). Catalysed by dihydrolipoyl dehydrogenase: H845_1898, H845_3001.

Other genes on the map:
H845_2319: pyruvate phosphate dikinase [K01006; EC 2.7.9.1]
H845_2636: thiamine pyrophosphate binding domain-containing protein [K01568; EC 4.1.1.1]
H845_2080: putative glycerol-3-phosphate acyltransferase PlsX [K03621; EC 2.3.1.274]

Modules complete in this genome:
Valine/isoleucine biosynthesis, pyruvate => valine / 2-oxobutanoate => isoleucine (M00019)
Cysteine biosynthesis, serine => cysteine (M00021)
Shikimate pathway, phosphoenolpyruvate + erythrose-4P => chorismate (M00022)
Tryptophan biosynthesis, chorismate => tryptophan (M00023)
Histidine biosynthesis, PRPP => histidine (M00026)
Threonine biosynthesis, aspartate => homoserine => threonine (M00018)
Leucine biosynthesis, 2-oxoisovalerate => 2-oxoisocaproate (M00432)
dTDP-L-Rha biosynthesis, Glc-1P => dTDP-L-Rha (M00793)
